One subsystem of AGORA2 Salmonella enterica subsp enterica serovar Enteritidis str 81 2625, a genome-scale metabolic model of Salmonella enterica subsp enterica serovar Enteritidis str 81 2625, version 2.01: 33 reactions and 33 genes.

1. 5-deoxyadenosine nuclosidase
   5-Deoxyadenosine + H2O => 5-deoxyribose + Adenine  (cytosol)

2. acetylornithine transaminase, EC 2.6.1.11
   N(2)-acetyl-L-ornithine + 2-Oxoglutarate <=> 2-acetamido-5-oxopentanoate + L-glutamate  (cytosol)
   Genes: 1079475.3.404_7.peg
   MetaNetX MNXR30610

3. glutamate 5-kinase, EC 2.7.2.11
   ATP + L-glutamate => ADP + L-Glutamate 5-phosphate  (cytosol)
   Genes: 1079475.3.875.peg
   MetaNetX MNXR32778

4. Glutamate-5-semialdehyde dehydrogenase, reversible, EC 1.2.1.41
   L-Glutamate 5-phosphate + H+ + NADPH <=> L-Glutamate 5-semialdehyde + NADP+ + phosphate  (cytosol)
   Genes: 1079475.3.876.peg
   MetaNetX MNXR2454

5. ornithine transacetylase, EC 2.3.1.35
   N(2)-acetyl-L-ornithine + L-glutamate <=> N-acetyl-L-glutamate(2-) + Ornithine  (cytosol)
   Genes: 1079475.3.405.peg
   MetaNetX MNXR32051

6. acetylglutamate kinase, EC 2.7.2.8
   N-acetyl-L-glutamate(2-) + ATP => N-acetyl-L-gamma-glutamyl phosphate(3-) + ADP  (cytosol)
   Genes: SEEE2625_RS26480
   MetaNetX MNXR382

7. Adenosylmethionine Decarboxylase, EC 4.1.1.50
   S-Adenosyl-L-methionine + H+ => S-Adenosylmethioninamine + CO2  (cytosol)
   Genes: SEEE2625_RS30610
   Rhea 15984; KEGG R00178; MetaNetX MNXR95455

8. allophanate hydrolase, EC 3.5.1.54
   Allophanate + H2O + 3 H+ => 2 CO2 + 2 Ammonium  (cytosol)
   Genes: SEEE2625_RS27695 and SEEE2625_RS27690
   MetaNetX MNXR81667

9. amidase, EC 3.5.1.4
   4-Guanidinobutanamide + H2O => 4-Guanidinobutanoate + Ammonium  (cytosol)
   Genes: SEEE2625_RS42525 or SEEE2625_RS39635
   MetaNetX MNXR81677

10. amidase, EC 3.5.1.4
   H2O + 2-Phenylacetamide => Ammonium + phenylacetate  (cytosol)
   Genes: SEEE2625_RS42525 or SEEE2625_RS39635
   MetaNetX MNXR81678

11. amidase, EC 3.5.1.4
   Acetamide + H2O => Acetate + Ammonium  (cytosol)
   Genes: SEEE2625_RS39635 or SEEE2625_RS42525
   MetaNetX MNXR81680

12. amidase, EC 3.5.1.4
   Acrylamide + H2O => acrylate + Ammonium  (cytosol)
   Genes: SEEE2625_RS39635 or SEEE2625_RS42525
   MetaNetX MNXR81681

13. Arginine deiminase, EC 3.5.3.6
   L-arginine + H2O => L-citrulline + Ammonium  (cytosol)
   Genes: SEEE2625_RS35570
   MetaNetX MNXR81722

14. arginine decarboxylase, EC 4.1.1.19
   L-arginine + H+ => agmatinium(2+) + CO2  (cytosol)
   Genes: SEEE2625_RS36295 or SEEE2625_RS43040
   MetaNetX MNXR778

15. agmatinase, EC 3.5.3.11
   agmatinium(2+) + H2O => Putrescine + Urea  (cytosol)
   Genes: SEEE2625_RS42995
   MetaNetX MNXR558

16. Putrescine Transaminase, EC 2.6.1.29
   2-Oxoglutarate + Putrescine => 4-Aminobutanal + L-glutamate  (cytosol)
   Genes: SEEE2625_RS46460
   MetaNetX MNXR32288

17. Arginine succinyltransferase, EC 2.3.1.109
   L-arginine + Succinyl-CoA => CoA + H+ + N2-Succinyl-L-arginine  (cytosol)
   Genes: SEEE2625_RS42815
   MetaNetX MNXR879

18. Succinylarginine dihydrolase, EC 2.6.1.69
   2 H2O + 2 H+ + N2-Succinyl-L-arginine => CO2 + 2 Ammonium + N2-Succinyl-L-ornithine  (cytosol)
   Genes: SEEE2625_RS42805
   MetaNetX MNXR84149

19. Succinylornithine transaminase, EC 2.6.1.81
   2-Oxoglutarate + N2-Succinyl-L-ornithine => L-glutamate + N2-Succinyl-L-glutamate 5-semialdehyde  (cytosol)
   Genes: SEEE2625_RS42820
   MetaNetX MNXR32423

20. Succinylglutamic semialdehyde dehydrogenase, EC 1.2.1.71
   H2O + NAD+ + N2-Succinyl-L-glutamate 5-semialdehyde => 2 H+ + NADH + N2-Succinyl-L-glutamate  (cytosol)
   Genes: SEEE2625_RS42810
   MetaNetX MNXR4831

21. Succinylglutamate desuccinylase, EC 3.5.1.96
   H2O + N2-Succinyl-L-glutamate => L-glutamate + Succinate  (cytosol)
   Genes: SEEE2625_RS42800
   MetaNetX MNXR32394

22. Carbamate kinase, EC 2.7.2.2
   ATP + CO2 + Ammonium <=> ADP + Carbamoyl phosphate + 2 H+  (cytosol)
   Genes: SEEE2625_RS35575 or SEEE2625_RS40720
   MetaNetX MNXR81878

23. L-Erythro-4-Hydroxyglutamate:2-Oxoglutarate Aminotransferase, EC 2.6.1.1
   2-Oxoglutarate + erythro-4-hydroxy-L-glutamate(1-) => 4-hydroxy-2-oxoglutarate(2-) + L-glutamate  (cytosol)
   Genes: SEEE2625_RS26565 or SEEE2625_RS28450
   MetaNetX MNXR33771

24. 2-dehydro-3-deoxy-phosphogluconate aldolase, EC 4.1.2.14
   4-hydroxy-2-oxoglutarate(2-) <=> glyoxylate + Pyruvate  (cytosol)
   Genes: SEEE2625_RS38395 and (SEEE2625_RS38395 or SEEE2625_RS41825 or SEEE2625_RS35665)
   MetaNetX MNXR1487

25. methylthioadenosine nucleosidase, EC 3.2.2.16
   5-Methylthioadenosine + H2O => 5-Methylthio-D-ribose + Adenine  (cytosol)
   Genes: SEEE2625_RS30400 and SEEE2625_RS30400
   MetaNetX MNXR3638

26. L-ProlineNADP+ 5-oxidoreductase, EC 1.5.1.2
   NADP+ + L-proline <=> 1-Pyrroline-5-carboxylate + 2 H+ + NADPH  (cytosol)
   Genes: SEEE2625_RS41435
   MetaNetX MNXR7299

27. L-ProlineNAD+ 5-Oxidoreductase, EC 1.5.1.2, 1.5.99.8
   NAD+ + L-proline => 1-Pyrroline-5-carboxylate + 2 H+ + NADH  (cytosol)
   Genes: SEEE2625_RS41435
   Rhea 14108; KEGG R01248; MetaNetX MNXR102303

28. Proline Dehydrogenase, EC 1.5.-.-, 1.5.99.8
   FAD + L-proline => 1-Pyrroline-5-carboxylate + FADH2 + H+  (cytosol)
   Genes: SEEE2625_RS28050 or SEEE2625_RS24640
   KEGG R10507; MetaNetX MNXR103187

29. Proline dehydrogenase (trans-4-Hydroxy-L-proline), EC 1.5.99.8
   trans-4-hydroxy-L-proline + FAD <=> L-1-Pyrroline-3-hydroxy-5-carboxylate + FADH2 + H+  (cytosol)
   Genes: SEEE2625_RS28050 or SEEE2625_RS24640
   MetaNetX MNXR85051

30. Glutathionylspermidine amidase, EC 3.5.1.78
   Glutathionylspermidine + H2O => Reduced glutathione + Spermidine  (cytosol)
   Genes: SEEE2625_RS43295
   MetaNetX MNXR2822

31. Glutathionylspermidine synthetase, EC 6.3.1.8
   ATP + Reduced glutathione + Spermidine => ADP + Glutathionylspermidine + H+ + phosphate  (cytosol)
   Genes: SEEE2625_RS43295
   MetaNetX MNXR2823

32. Spermidine acetyltransferase, EC 2.3.1.57
   Acetyl-CoA + Spermidine => N(1)-acetylspermidinium(2+) + CoA + H+  (cytosol)
   Genes: SEEE2625_RS25885
   MetaNetX MNXR104491

33. Spermidine acetyltransferase (N8), EC 2.3.1.57, 2.6.1.29
   Acetyl-CoA + Spermidine => CoA + H+ + N(8)-acetylspermidinium(2+)  (cytosol)
   Genes: SEEE2625_RS25885
   MetaNetX MNXR104492

Subsystem: Arginine and proline metabolism